AGORA2 Acinetobacter baumannii ZWS1219: Peptide metabolism
Organism: Acinetobacter baumannii ZWS1219
18 reactions and 6 genes.

- L-alanyl-L-aspartate + H2O ⇌ L-alanine + L-aspartate in the cytosol. Hydrolysis of L-alanyl-L-aspartate (EC 3.4.11.23), encoded by (B837_RS30135 or B837_RS31710) or B837_RS20780 or (B837_RS30730 or B837_RS31865) or B837_RS31440.
- L-alanyl-L-glutamine + H2O ⇌ L-alanine + L-glutamine in the cytosol. Hydrolysis of L-alanyl-L-glutamine (EC 3.4.11.23), encoded by (B837_RS31710 or B837_RS30135) or B837_RS20780 or (B837_RS30730 or B837_RS31865) or B837_RS31440.
- L-alanyl-L-glutamate + H2O ⇌ L-alanine + L-glutamate in the cytosol. Hydrolysis of L-alanyl-L-glutamate (EC 3.4.11.23), encoded by (B837_RS30135 or B837_RS31710) or B837_RS20780 or (B837_RS31865 or B837_RS30730) or B837_RS31440.
- L-alanylglycine + H2O ⇌ L-alanine + Glycine in the cytosol. Hydrolysis of L-alanylglycine (EC 3.4.11.23), encoded by (B837_RS31710 or B837_RS30135) or B837_RS20780 or (B837_RS30730 or B837_RS31865) or B837_RS31440.
- L-alanyl-L-histidine + H2O ⇌ L-alanine + L-histidine in the cytosol. Hydrolysis of L-alanyl-L-histidine (EC 3.4.11.23), encoded by (B837_RS31710 or B837_RS30135) or B837_RS20780 or (B837_RS30730 or B837_RS31865) or B837_RS31440.
- L-alanyl-L-leucine + H2O ⇌ L-alanine + L-leucine in the cytosol. Hydrolysis of L-alanyl-L-leucine (EC 3.4.11.23), encoded by (B837_RS31710 or B837_RS30135) or B837_RS20780 or (B837_RS31865 or B837_RS30730) or B837_RS31440.
- L-alanyl-L-threonine + H2O ⇌ L-alanine + L-threonine in the cytosol. Hydrolysis of L-alanyl-L-threonine (EC 3.4.11.23), encoded by (B837_RS31710 or B837_RS30135) or B837_RS20780 or (B837_RS30730 or B837_RS31865) or B837_RS31440.
- H2O + L-methionyl-L-alanine ⇌ L-alanine + L-methionine in the cytosol. Hydrolysis of L-methionyl-L-alanine (EC 3.4.11.23), encoded by (B837_RS30135 or B837_RS31710) or B837_RS20780 or (B837_RS30730 or B837_RS31865) or B837_RS31440.
- Glycyl-L-methionine + H2O ⇌ Glycine + L-methionine in the cytosol. Hydrolysis of Glycyl-L-methionine (EC 3.4.11.23), encoded by (B837_RS31710 or B837_RS30135) or B837_RS20780 or (B837_RS31865 or B837_RS30730) or B837_RS31440.
- Glycyl-L-asparagine + H2O ⇌ L-asparagine + Glycine in the cytosol. Hydrolysis of Glycyl-L-asparagine (EC 3.4.11.23), encoded by (B837_RS30135 or B837_RS31710) or B837_RS20780 or (B837_RS30730 or B837_RS31865) or B837_RS31440.
- Glycyl-L-aspartate + H2O ⇌ L-aspartate + Glycine in the cytosol. Hydrolysis of Glycyl-L-aspartate (EC 3.4.11.23), encoded by (B837_RS31710 or B837_RS30135) or B837_RS20780 or (B837_RS30730 or B837_RS31865) or B837_RS31440.
- Glycyl-L-glutamine + H2O ⇌ L-glutamine + Glycine in the cytosol. Hydrolysis of Glycyl-L-glutamine (EC 3.4.11.23), encoded by (B837_RS31710 or B837_RS30135) or B837_RS20780 or (B837_RS30730 or B837_RS31865) or B837_RS31440.
- Glycyl-L-glutamate + H2O ⇌ L-glutamate + Glycine in the cytosol. Hydrolysis of Glycyl-L-glutamate (EC 3.4.11.23), encoded by (B837_RS31710 or B837_RS30135) or B837_RS20780 or (B837_RS30730 or B837_RS31865) or B837_RS31440.
- Glycylleucine + H2O ⇌ Glycine + L-leucine in the cytosol. Hydrolysis of Glycylleucine (EC 3.4.11.2), encoded by (B837_RS31710 or B837_RS30135) or B837_RS20780 or (B837_RS30730 or B837_RS31865) or B837_RS31440.
- Glycylphenylalanine + H2O ⇌ Glycine + L-phenylalanine in the cytosol. Hydrolysis of Glycylphenylalanine (EC 3.4.11.2), encoded by (B837_RS31710 or B837_RS30135) or B837_RS20780 or (B837_RS30730 or B837_RS31865) or B837_RS31440.
- Glycylproline + H2O ⇌ Glycine + L-proline in the cytosol. Hydrolysis of Prolylglycine (EC 3.4.13.18), encoded by (B837_RS31710 or B837_RS30135) or B837_RS20780 or (B837_RS30730 or B837_RS31865) or B837_RS31440.
- Glycyl-L-tyrosine + H2O ⇌ Glycine + L-tyrosine in the cytosol. Hydrolysis of Glycyl-L-tyrosine (EC 3.4.11.23), encoded by (B837_RS30135 or B837_RS31710) or B837_RS20780 or (B837_RS30730 or B837_RS31865) or B837_RS31440.
- Gly-Cys + H2O → L-cysteine + Glycine in the cytosol. Gly-Cys aminopeptidase, encoded by (B837_RS30135 or B837_RS31710) or B837_RS20780 or (B837_RS30730 or B837_RS31865) or B837_RS31440.